SRR9220697.asm1 (Gibbons-Lab/2021_microbiome_course_data): Carbohydrate Metabolism
Organism: an organism or community that the file does not name
13 reactions and 12 genes.
The model file names no subsystems; reactions are grouped by the subsystem or pathway that their identifiers have in BiGG, VMH, KEGG or MetaCyc, so a group may be only a fragment of its pathway.

1. 6-phospho-beta-galactosidase
   H2O + Lactose-6-phosphate <=> D-Galactose 6-phosphate + Beta-D-Glucose  (cytosol)
   Genes: k141_28_80

2. ATP D-glucose 6-phosphotransferase
   ATP + Beta-D-Glucose => ADP + Beta D glucose 6 phosphate + H+  (cytosol)
   Genes: k141_56_68

3. Alpha-D-Glucose 1-epimerase
   D-Glucose <=> Beta-D-Glucose  (cytosol)
   Genes: k141_5_39

4. Arbutin 6-phosphate glucohydrolase
   Arbutin 6-phosphate + H2O => Beta D glucose 6 phosphate + Hydroquinone  (cytosol)
   Genes: k141_60_58

5. Acetolactate decarboxylase, EC 4.1.1.5
   (S)-2-Acetolactate + H+ => R Acetoin + CO2  (cytosol)
   Genes: k141_43_19

6. N-acetyl-D-mannosamine kinase
   N-Acetyl-D-mannosamine + ATP => N-Acetyl-D-mannosamine 6-phosphate + ADP + H+  (cytosol)
   Genes: k141_27_41

7. Gluconokinase
   ATP + D-Gluconate => 6-Phospho-D-gluconate + ADP + H+  (cytosol)
   Genes: k141_28_35

8. Hexokinase (D-glucose:ATP)
   ATP + D-Glucose => ADP + D-Glucose 6-phosphate + H+  (cytosol)
   Genes: k141_56_68

9. Hexokinase (D-fructose:ATP)
   ATP + D-Fructose => ADP + D-Fructose 6-phosphate + H+  (cytosol)
   Genes: k141_24_11

10. NAD synthase (nh3)
   ATP + Deamino-NAD+ + Ammonium => AMP + NAD+ + Diphosphate + H+  (cytosol)
   Genes: k141_48_1

11. Phosphoglycolate phosphatase
   2-Phosphoglycolate + H2O => Glycolate + Phosphate  (cytosol)
   Genes: k141_23_6

12. Ribokinase reversible
   ATP + D-Ribose => ADP + Alpha-D-Ribose 5-phosphate + H+  (cytosol)
   Genes: k141_24_11

13. Tagatose-6-phosphate kinase
   ATP + D-Tagatose 6-phosphate => ADP + D-Tagatose 1,6-biphosphate + H+  (cytosol)
   Genes: k141_22_86 and k141_5_95